One subsystem of Phenylobacterium-zucineum (paromita98/RECONSTRUCTION-OF-GENOME-SCALE-METABOLIC-MODEL), a genome-scale metabolic model of Phenylobacterium zucineum: 3 reactions.

1. rxn03721, EC 3.1.8.1
   H2O + DNTP <=> H+ + PNP + DETP  (cytosol)

2. rxn03837, EC 3.1.8.1
   H2O + Paraoxon <=> H+ + PNP + Diethylphosphoric acid  (cytosol)

3. rxn11584, EC 3.1.8.1
   H2O + Aryl dialkyl phosphate <=> H+ + Phenol + Dialkyl phosphate  (cytosol)

Subsystem: parathion degradation